241209_NGAM_coef_update_GAM (AzizBenA/iABA974_SoF1_GEM): Other Amino Acid Metabolism
Organism: an organism or community that the file does not name
3 reactions and 3 genes.
The model file names no subsystems; reactions are grouped by the subsystem or pathway that their identifiers have in BiGG, VMH, KEGG or MetaCyc, so a group may be only a fragment of its pathway.

1. Choline dehydrogenase, EC 1.1.1.1
   Choline + NAD+ -> Betaine aldehyde + H+ + NADH  (cytosol)
   Genes: AAFOLC_10300

2. G glutamyltransferase, EC 2.3.2.2
   L-Alanine + Reduced glutathione -> Cys Gly + 5 L Glutamyl L alanine  (cytosol)
   Genes: AAFOLC_08735 or AAFOLC_20820

3. NH4OH dissociation
   H+ + Ammonium hydroxide <-> H2O + Ammonium  (cytosol)